One subsystem of Model Exported from COBRA Toolbox (emilpaulitz/PCM), a genome-scale metabolic model of an organism or community that the file does not name: 4 reactions and 3 genes.

1. (R)-2,3-Dihydroxy-3-methylpentanoate hydro-lyase, EC 4.2.1.9
   (R)-2,3-Dihydroxy-3-methylpentanoate + 0.599089 prot_G00939 => H2O, water + (S)-3-Methyl-2-oxopentanoic acid  (chloroplast)
   Genes: ATAre_6_3G32980
   Rhea 27694, 27695; KEGG R05070; MetaNetX MNXR198617

2. L-Isoleucine:2-oxoglutarate aminotransferase (reversible), EC 2.6.1.42
   Glutamate + (S)-3-Methyl-2-oxopentanoic acid + 0.0599154 prot_G00840 => alpha-Ketoglutarate, 2-Oxoglutarate + H+, proton + L-Isoleucine  (chloroplast)
   Genes: ATAre_6_3G44950
   Rhea 24801, 24802; KEGG R02199; MetaNetX MNXR198610

3. L-Isoleucine:2-oxoglutarate aminotransferase, EC 2.6.1.42
   alpha-Ketoglutarate, 2-Oxoglutarate + H+, proton + L-Isoleucine + 0.0599154 prot_G00840 => Glutamate + (S)-3-Methyl-2-oxopentanoic acid  (chloroplast)
   Genes: ATAre_6_3G44950
   Rhea 24801, 24802; KEGG R02199; MetaNetX MNXR198610

4. pyruvate:2-oxobutanoate acetaldehydetransferase (decarboxylating), EC 2.2.1.6
   Pyruvate + 2 H+, proton + 2-Oxobutanoate + 1.04384 prot_G00695 => (S)-2-Aceto-2-hydroxybutanoate + CO2, carbon dioxide  (chloroplast)
   Genes: ATAre_6_3G43890
   Rhea 27654, 27655; KEGG R08648; MetaNetX MNXR151587

Genes: ATAre_6_3G44950, ATAre_6_3G32980, ATAre_6_3G43890

Subsystem: MetaCyc:L-isoleucine biosynthesis I (from threonine)